KBase model GCF_002075285.2: Fatty acid biosynthesis
Organism: Halomicronema hongdechloris C2206
29 reactions and 16 genes.
The model file names no subsystems; reactions are grouped by the subsystem or pathway that their identifiers have in BiGG, VMH, KEGG or MetaCyc, so a group may be only a fragment of its pathway.

- ATP + H2CO3 + Holo-[carboxylase] <=> ADP + Phosphate + H+ + Carboxybiotin-carboxyl-carrier protein in the cytosol. biotin-carboxyl-carrier-protein:carbon-dioxide ligase (ADP-forming) (EC 6.3.4.14), encoded by XM38_RS00365 and XM38_RS12350.
- NADH + 2 H+ + (2E)-Dodecenoyl-[acp] => NAD + Dodecanoyl-ACP in the cytosol. Dodecanoyl-[acyl-carrier protein]:malonyl-CoA C-acyltransferase(decarboxylating, oxoacyl- and enoyl-reducing) (EC 1.3.1.9, 2.3.1.86), encoded by XM38_RS22625.
- Dodecanoyl-ACP + Malonyl-acyl-carrierprotein- => CO2 + 3-oxotetradecanoyl-acp + ACP in the cytosol. dodecanoyl-[acyl-carrier-protein]:malonyl-[acyl-carrier-protein] C-acyltransferase (decarboxylating) (EC 2.3.1.179, 2.3.1.180, 2.3.1.41), encoded by XM38_RS17915 and XM38_RS14960.
- NADP + HMA <=> NADPH + 3-oxotetradecanoyl-acp in the cytosol. (3R)-3-Hydroxytetradecanoyl-[acyl-carrier-protein]:NADP+ oxidoreductase (EC 1.1.1.100, 2.3.1.85, 2.3.1.86), encoded by XM38_RS05820 and XM38_RS10380 and XM38_RS13410.
- CoA + H+ + hexadecanoyl-acp <=> Palmitoyl-CoA + ACP in the cytosol. [Acyl-carrier-protein] acetyltransferase, encoded by XM38_RS24065 and XM38_RS09375 and XM38_RS17920.
- H+ + Malonyl-CoA + ACP <=> CoA + Malonyl-acyl-carrierprotein- in the cytosol. Malonyl-CoA:[acyl-carrier-protein] S-malonyltransferase (EC 2.3.1.39, 2.3.1.85, 2.3.1.86), encoded by XM38_RS24065 and XM38_RS09375 and XM38_RS17920.
- Butyryl-ACP + Malonyl-acyl-carrierprotein- => CO2 + 3-Oxohexanoyl-[acp] + ACP in the cytosol. butyryl-[acyl-carrier protein]:malonyl-[acyl-carrier-protein] C-acyltransferase (decarboxylating) (EC 2.3.1.179, 2.3.1.180, 2.3.1.41), encoded by XM38_RS17915 and XM38_RS14960.
- NADP + D-3-Hydroxyhexanoyl-[acp] <=> NADPH + 3-Oxohexanoyl-[acp] in the cytosol. (3R)-3-Hydroxyhexanoyl-[acyl-carrier-protein]:NADP+ oxidoreductase (EC 1.1.1.100, 2.3.1.85, 2.3.1.86), encoded by XM38_RS05820 and XM38_RS10380 and XM38_RS13410.
- Acetyl-CoA + ACP <=> CoA + Acetyl-ACP in the cytosol. acetyl-CoA:[acyl-carrier-protein] S-acetyltransferase (EC 2.3.1.179, 2.3.1.180, 2.3.1.38), encoded by XM38_RS17915 and XM38_RS14960.
- Malonyl-acyl-carrierprotein- + Acetyl-ACP => CO2 + Acetoacetyl-ACP + ACP in the cytosol. Acyl-[acyl-carrier-protein]:malonyl-[acyl-carrier-protein] C-acyltransferase (decarboxylating) (EC 2.3.1.179, 2.3.1.180, 2.3.1.41), encoded by XM38_RS17915 and XM38_RS14960.
- NADP + (R)-3-Hydroxybutanoyl-[acyl-carrier protein] <=> NADPH + Acetoacetyl-ACP in the cytosol. (3R)-3-Hydroxybutanoyl-[acyl-carrier protein]:NADP+ oxidoreductase (EC 1.1.1.100, 2.3.1.85, 2.3.1.86), encoded by XM38_RS05820 and XM38_RS10380 and XM38_RS13410.
- H2O + 2 NADP + CO2 + Myristoyl-ACP + ACP => 2 NADPH + 2 H+ + Dodecanoyl-ACP + Malonyl-acyl-carrierprotein- in the cytosol. fatty-acyl-ACP synthase (n-C14:0ACP), mitochondrial, no gene assigned.
- H+ + Hexanoyl-ACP + Malonyl-acyl-carrierprotein- => CO2 + 3-oxooctanoyl-acp + ACP in the cytosol. hexanoyl-[acyl-carrier protein]:malonyl-[acyl-carrier-protein] C-acyltransferase (decarboxylating) (EC 2.3.1.179, 2.3.1.180, 2.3.1.41), encoded by XM38_RS17915 and XM38_RS14960.
- NADP + (R)-3-Hydroxyoctanoyl-[acyl-carrier protein] <=> NADPH + H+ + 3-oxooctanoyl-acp in the cytosol. (3R)-3-Hydroxyoctanoyl-[acyl-carrier-protein]:NADP+ oxidoreductase (EC 1.1.1.100, 2.3.1.85, 2.3.1.86), encoded by XM38_RS05820 and XM38_RS10380 and XM38_RS13410.
- Decanoyl-ACP + Malonyl-acyl-carrierprotein- => CO2 + 3-oxododecanoyl-acp + ACP in the cytosol. Decanoyl-[acyl-carrier protein]:malonyl-[acyl-carrier-protein] C-acyltransferase (decarboxylating) (EC 2.3.1.179, 2.3.1.180, 2.3.1.41), encoded by XM38_RS17915 and XM38_RS14960.
- NADP + D-3-Hydroxydodecanoyl-[acp] <=> NADPH + 3-oxododecanoyl-acp in the cytosol. (3R)-3-Hydroxydodecanoyl-[acyl-carrier-protein]:NADP+ oxidoreductase (EC 1.1.1.100, 2.3.1.85, 2.3.1.86), encoded by XM38_RS05820 and XM38_RS10380 and XM38_RS13410.
- Myristoyl-ACP + Malonyl-acyl-carrierprotein- => CO2 + 3-oxohexadecanoyl-acp + ACP in the cytosol. Tetradecanoyl-[acyl-carrier protein]:malonyl-[acyl-carrier-protein] C-acyltransferase (decarboxylating) (EC 2.3.1.179, 2.3.1.180, 2.3.1.41), encoded by XM38_RS17915 and XM38_RS14960.
- NADP + R-3-hydroxypalmitoyl-acyl-carrierprotein- <=> NADPH + 3-oxohexadecanoyl-acp in the cytosol. (3R)-3-Hydroxypalmitoyl-[acyl-carrier-protein]:NADP+ oxidoreductase (EC 1.1.1.100, 2.3.1.85, 2.3.1.86), encoded by XM38_RS05820 and XM38_RS10380 and XM38_RS13410.
- Octanoyl-ACP + Malonyl-acyl-carrierprotein- => CO2 + 3-oxodecanoyl-acp + ACP in the cytosol. Octanoyl-[acyl-carrier protein]:malonyl-[acyl-carrier-protein] C-acyltransferase (decarboxylating) (EC 2.3.1.179, 2.3.1.180, 2.3.1.41), encoded by XM38_RS17915 and XM38_RS14960.
- NADP + (R)-3-Hydroxydecanoyl-[acyl-carrier protein] <=> NADPH + H+ + 3-oxodecanoyl-acp in the cytosol. (3R)-3-Hydroxydecanoyl-[acyl-carrier-protein]:NADP+ oxidoreductase (EC 1.1.1.100, 2.3.1.85, 2.3.1.86), encoded by XM38_RS05820 and XM38_RS10380 and XM38_RS13410.
- NADH + 2 H+ + (2E)-Decenoyl-[acp] => NAD + Decanoyl-ACP in the cytosol. Decanoyl-[acyl-carrier protein]:malonyl-CoA C-acyltransferase(decarboxylating, oxoacyl- and enoyl-reducing) (EC 1.3.1.9, 2.3.1.86), encoded by XM38_RS22625.
- NADH + 2 H+ + But-2-enoyl-[acyl-carrier protein] => NAD + Butyryl-ACP in the cytosol. Butyryl-[acyl-carrier protein]:malonyl-CoA C-acyltransferase(decarboxylating, oxoacyl- and enoyl-reducing) (EC 1.3.1.9, 2.3.1.86), encoded by XM38_RS22625.
- NADH + H+ + (2E)-Octadecenoyl-[acp] <=> NAD + Stearoyl-[acyl-carrier protein] in the cytosol. rxn07579 (EC 1.3.1.-, 1.3.1.9), encoded by XM38_RS22625.
- ATP + CoA + hexadecenoate => PPi + AMP + Hexadecenoyl-CoA in the cytosol. fatty-acid--CoA ligase (hexadecenoate), peroxisomal, encoded by XM38_RS09470 and XM38_RS09530 and XM38_RS06835 and XM38_RS24070 and XM38_RS19595.
- NADH + H+ + (2E)-Octenoyl-[acp] => NAD + Octanoyl-ACP in the cytosol. Octanoyl-[acyl-carrier protein]:malonyl-CoA C-acyltransferase(decarboxylating, oxoacyl- and enoyl-reducing) (EC 1.3.1.9, 2.3.1.86), encoded by XM38_RS22625.
- ATP + CoA + Palmitate => PPi + AMP + H+ + Palmitoyl-CoA in the cytosol. Palmitate:CoA ligase (AMP-forming) (EC 6.2.1.3), encoded by XM38_RS09470 and XM38_RS09530 and XM38_RS06835 and XM38_RS24070 and XM38_RS19595.
- NADH + H+ + (2E)-Hexadecenoyl-[acp] => NAD + hexadecanoyl-acp in the cytosol. Hexadecanoyl-[acyl-carrier protein]:malonyl-CoA C-acyltransferase(decarboxylating, oxoacyl- and enoyl-reducing) (EC 1.3.1.9, 2.3.1.86), encoded by XM38_RS22625.
- NADH + 2 H+ + (2E)-Tetradecenoyl-[acp] => NAD + Myristoyl-ACP in the cytosol. Tetradecanoyl-[acyl-carrier protein]:malonyl-CoA C-acyltransferase(decarboxylating, oxoacyl- and enoyl-reducing) (EC 1.3.1.9, 2.3.1.86), encoded by XM38_RS22625.
- NADH + H+ + (2E)-Hexenoyl-[acp] => NAD + Hexanoyl-ACP in the cytosol. Hexanoyl-[acyl-carrier protein]:malonyl-CoA C-acyltransferase(decarboxylating, oxoacyl- and enoyl-reducing) (EC 1.3.1.9, 2.3.1.86), encoded by XM38_RS22625.